AGORA2 Escherichia coli P0299438 5: Plant polysaccharide degradation
Organism: Escherichia coli P0299438 5
3 reactions and 1 gene.

- H2O + Melibiose -> D-Galactose + D-glucose in the cytosol. a-galactosidase (melibiose) (EC 3.2.1.22), encoded by ECP02994385_RS23650.
- H2O + Stachyose <-> D-Galactose + Raffinose in the cytosol. a-galactosidase (stachyose) (EC 3.2.1.22), encoded by ECP02994385_RS23650.
- H2O + Raffinose -> D-Galactose + Sucrose in the cytosol. Raffinose galactohydrolase (EC 3.2.1.22), encoded by ECP02994385_RS23650.